Glycerophospholipid metabolism in Lactobacillus coleohominis 101-4-CHN (part 1 of 2)
Subsystem of AGORA 1.03 Lactobacillus coleohominis 101-4-CHN, a genome-scale metabolic model of Lactobacillus coleohominis 101-4-CHN. It holds 159 reactions and 18 genes.

- 3-Hydroxypropanal + proton + Nicotinamide adenine dinucleotide - reduced <=> Propane-1,3-diol + Nicotinamide adenine dinucleotide in the cytosol. 1,3-propanediol dehydrogenase, reversible, encoded by g.2455.peg.443 or g.2455.peg.443.
- 14-methyl-hexa-decanoyl-ACP + Coenzyme A <=> acyl carrier protein + fa12coa,Anteiso-C17:0 CoA Anteisoheptadecanoyl-CoA in the cytosol. 14-methyl-hexa-decanoyl-ACP[acyl-carrier-protein] transferase, encoded by unknown gene.
- 2-methylbutanoyl-CoA(4-) + acyl carrier protein <=> 2-methylbutanoyl-ACP,2-methylbutyryl-ACP + Coenzyme A in the cytosol. 2-methylbutanoyl-CoA[acyl-carrier-protein] transferase, encoded by unknown gene.
- 15-methyl-hexa-decanoyl-ACP + Coenzyme A <=> acyl carrier protein + fa11coa, Iso-C17:0 CoA Isoheptadecanoyl-CoA in the cytosol. 15-methyl-hexa-decanoyl-ACP[acyl-carrier-protein] transferase, encoded by unknown gene.
- acyl carrier protein + Isovaleryl-CoA <=> 3-methylbutanoyl-ACP,isovaleryl-ACP + Coenzyme A in the cytosol. 3-methylbutanoyl-CoA[acyl-carrier-protein] transferase, encoded by unknown gene.
- Coenzyme A + Palmitoyl-ACP (n-C16:0ACP) <=> acyl carrier protein + Palmitoyl-CoA (n-C16:0CoA) in the cytosol. hexadecanoyl-ACP[acyl-carrier-protein] transferase, no gene assigned.
- Coenzyme A + Octadecanoyl-ACP (n-C18:0ACP) <=> acyl carrier protein + Stearoyl-CoA (n-C18:0CoA) in the cytosol. stearyl-ACP[acyl-carrier-protein] transferase, no gene assigned.
- Coenzyme A + Myristoyl-ACP (n-C14:0ACP) <=> acyl carrier protein + Tetradecanoyl-CoA (n-C14:0CoA) in the cytosol. tetradecanoyl-ACP[acyl-carrier-protein] transferase, no gene assigned.
- 1-tetradecanoyl-sn-glycerol 3-phosphate + Tetradecanoyl-CoA (n-C14:0CoA) => Coenzyme A + 1,2-ditetradecanoyl-sn-glycerol 3-phosphate in the cytosol. myristoyl-1-acylglycerol-3-phosphate O-acyltransferase, encoded by g.2455.peg.1512.
- CTP + proton + 1,2-ditetradecanoyl-sn-glycerol 3-phosphate => CDP-1,2-ditetradecanoylglycerol + Diphosphate in the cytosol. CDP-diacylglycerol synthetase (n-C14:0) (EC 2.7.7.41), encoded by g.2455.peg.1152.
- CDP-1,2-ditetradecanoylglycerol + Glycerol 3-phosphate => CMP + proton + Phosphatidylglycerophosphate (ditetradecanoyl, n-C14:0) in the cytosol. Phosphatidylglycerol synthase (n-C14:0), encoded by g.2455.peg.135.
- CDP-1,2-ditetradecanoylglycerol + L-serine => CMP + proton + phosphatidylserine (ditetradecanoyl, n-C14:0) in the cytosol. Phosphatidylserine syntase (n-C14:0), no gene assigned.
- proton + phosphatidylserine (ditetradecanoyl, n-C14:0) => carbon dioxide + phosphatidylethanolamine (ditetradecanoyl, n-C14:0) in the cytosol. Phosphatidylserine decarboxylase (n-C14:0), no gene assigned.
- 1-octadecanoyl-sn-glycerol 3-phosphate + Stearoyl-CoA (n-C18:0CoA) => Coenzyme A + 1,2-dioctadecanoyl-sn-glycerol 3-phosphate in the cytosol. stearoyl-1-acylglycerol-3-phosphate O-acyltransferase, encoded by g.2455.peg.1512.
- CTP + proton + 1,2-dioctadecanoyl-sn-glycerol 3-phosphate => CDP-1,2-dioctadecanoylglycerol + Diphosphate in the cytosol. CDP-diacylglycerol synthetase (n-C18:0) (EC 2.7.7.41), encoded by g.2455.peg.1152.
- CDP-1,2-dioctadecanoylglycerol + Glycerol 3-phosphate => CMP + proton + Phosphatidylglycerophosphate (dioctadecanoyl, n-C18:0) in the cytosol. Phosphatidylglycerol synthase (n-C18:0) (EC 2.7.8.5), encoded by g.2455.peg.135.
- Water + Phosphatidylglycerophosphate (dioctadecanoyl, n-C18:0) => Phosphatidylglycerol (dioctadecanoyl, n-C18:0) + hydrogenphosphate in the cytosol. phosphatidylglycerol phosphate phosphatase (n-C18:0) (EC 3.1.3.27), encoded by unknown gene.
- 2 Phosphatidylglycerol (dioctadecanoyl, n-C18:0) <=> cardiolipin (tetraoctadecanoyl, n-C18:0) + Glycerol in the cytosol. stearoyl-cardiolipin synthase, encoded by g.2455.peg.989 or g.2455.peg.245 or g.2455.peg.117.
- 2 Phosphatidylglycerol (ditetradecanoyl, n-C14:0) <=> cardiolipin (tetratetradecanoyl, n-C14:0) + Glycerol in the cytosol. myristoyl-cardiolipin synthase, encoded by g.2455.peg.989 or g.2455.peg.245 or g.2455.peg.117.
- 2 Phosphatidylglycerol (dihexadecanoyl, n-C16:0) <=> cardiolipin (tetrahexadecanoyl, n-C16:0) + Glycerol in the cytosol. palmitoyl-cardiolipin synthase, encoded by g.2455.peg.245 or g.2455.peg.117 or g.2455.peg.989.
- 2 Phosphatidylglycerol (12-methyl-tetradecanoyl, anteiso-C15) <=> cardiolipin (12-methyl-tetradecanoyl, anteiso-C15) + Glycerol in the cytosol. anteisopentadecanoyl-cardiolipin synthase, encoded by g.2455.peg.245 or g.2455.peg.117 or g.2455.peg.989.
- 2 Phosphatidylglycerol (14-methyl-hexadecanoyl, anteiso-C17) <=> cardiolipin (14-methyl-hexadecanoyl, anteiso-C17) + Glycerol in the cytosol. anteisoheptadecanoyl-cardiolipin synthase, encoded by g.2455.peg.989 or g.2455.peg.245 or g.2455.peg.117.
- 2 Phosphatidylglycerol (12-methyltridecanoyl, iso-C14) <=> cardiolipin (12-methyl-tridecanoyl, iso-C14) + Glycerol in the cytosol. isotetradecanoyl-cardiolipin synthase, encoded by g.2455.peg.245 or g.2455.peg.117 or g.2455.peg.989.
- 2 Phosphatidylglycerol (13-methyltetradecanoyl, iso-C15) <=> cardiolipin (13-methyl-tetradecanoyl, iso-C15) + Glycerol in the cytosol. isopentadecanoyl-cardiolipin synthase, encoded by g.2455.peg.989 or g.2455.peg.117 or g.2455.peg.245.
- 2 Phosphatidylglycerol (14-methylpentadecanoyl, iso-C16) <=> cardiolipin (14-methyl-pentadecanoyl, iso-C16) + Glycerol in the cytosol. isohexadecanoyl-cardiolipin synthase, encoded by g.2455.peg.989 or g.2455.peg.245 or g.2455.peg.117.
- 2 Phosphatidylglycerol (15-methyl-hexadecanoyl, iso-C17) <=> cardiolipin (15-methyl-hexadecanoyl, iso-C17) + Glycerol in the cytosol. isoheptadecanoyl-cardiolipin synthase, encoded by g.2455.peg.117 or g.2455.peg.245 or g.2455.peg.989.
- ATP + Glycerol => ADP + Glycerol 3-phosphate + proton in the cytosol. Glycerol Kinase (EC 2.7.1.30), encoded by g.2455.peg.861.
- Dodecanoyl-ACP (n-C12:0ACP) + Glycerol 3-phosphate => 1-acyl-sn-glycerol 3-phosphate(2-) + acyl carrier protein in the cytosol. glycerol-3-phosphate acyltransferase (C12:0) (EC 2.3.1.15), encoded by g.2455.peg.1164 and g.2455.peg.808.
- 1-acyl-sn-glycerol 3-phosphate(2-) + Dodecanoyl-ACP (n-C12:0ACP) => acyl carrier protein + 1,2-didodecanoyl-sn-glycerol 3-phosphate in the cytosol. 1-tetradecanoyl-sn-glycerol 3-phosphate O-acyltransferase (n-C12:0) (EC 2.3.1.51), encoded by g.2455.peg.1512.
- CTP + proton + 1,2-didodecanoyl-sn-glycerol 3-phosphate => CDP-1,2-didodecanoylglycerol + Diphosphate in the cytosol. CDP-diacylglycerol synthetase (n-C12:0) (EC 2.7.7.41), encoded by g.2455.peg.1152.
- CDP-1,2-didodecanoylglycerol + Glycerol 3-phosphate => CMP + proton + Phosphatidylglycerophosphate (didodecanoyl, n-C12:0) in the cytosol. Phosphatidylglycerol synthase (n-C12:0) (EC 2.7.8.5), encoded by g.2455.peg.135.
- CDP-1,2-didodecanoylglycerol + L-serine => CMP + proton + phosphatidylserine (didodecanoyl, n-C12:0) in the cytosol. Phosphatidylserine syntase (n-C12:0) (EC 2.7.8.8), no gene assigned.
- proton + phosphatidylserine (didodecanoyl, n-C12:0) => carbon dioxide + phosphatidylethanolamine (didodecanoyl, n-C12:0) in the cytosol. Phosphatidylserine decarboxylase (n-C12:0) (EC 4.1.1.65), no gene assigned.
- 1-acyl-sn-glycerol 3-phosphate(2-) + Water => laurate + Glycerol 3-phosphate + proton in the cytosol. Lysophospholipase L1 (2-acylglycerophosphotidate, n-C12:0), encoded by g.2455.peg.573 or g.2455.peg.257.
- Glycerol 3-phosphate + Myristoyl-ACP (n-C14:0ACP) => 1-tetradecanoyl-sn-glycerol 3-phosphate + acyl carrier protein in the cytosol. glycerol-3-phosphate acyltransferase (C14:0) (EC 2.3.1.15), encoded by g.2455.peg.808 and g.2455.peg.1164.
- 1-tetradecanoyl-sn-glycerol 3-phosphate + Myristoyl-ACP (n-C14:0ACP) => acyl carrier protein + 1,2-ditetradecanoyl-sn-glycerol 3-phosphate in the cytosol. 1-tetradecanoyl-sn-glycerol 3-phosphate O-acyltransferase (n-C14:0) (EC 2.3.1.51), encoded by g.2455.peg.1512.
- 1-tetradecanoyl-sn-glycerol 3-phosphate + Water => Glycerol 3-phosphate + proton + tetradecanoate (n-C14:0) in the cytosol. Lysophospholipase L1 (2-acylglycerophosphotidate, n-C14:0), encoded by g.2455.peg.573 or g.2455.peg.257.
- Glycerol 3-phosphate + cis-tetradec-7-enoyl-[acyl-carrier protein] (n-C14:1) => 1-tetradec-7-enoyl-sn-glycerol 3-phosphate + acyl carrier protein in the cytosol. glycerol-3-phosphate acyltransferase (C14:1) (EC 2.3.1.15), encoded by g.2455.peg.1164 and g.2455.peg.808.
- 1-tetradec-7-enoyl-sn-glycerol 3-phosphate + cis-tetradec-7-enoyl-[acyl-carrier protein] (n-C14:1) => acyl carrier protein + 1,2-ditetradec-7-enoyl-sn-glycerol 3-phosphate in the cytosol. 1-tetradec-7-enoyl-sn-glycerol 3-phosphate O-acyltransferase (n-C14:1) (EC 2.3.1.51), encoded by g.2455.peg.1512.
- CTP + proton + 1,2-ditetradec-7-enoyl-sn-glycerol 3-phosphate => CDP-1,2-ditetradec-7-enoylglycerol + Diphosphate in the cytosol. CDP-diacylglycerol synthetase (n-C14:1) (EC 2.7.7.41), encoded by g.2455.peg.1152.
- CDP-1,2-ditetradec-7-enoylglycerol + Glycerol 3-phosphate => CMP + proton + Phosphatidylglycerophosphate (ditetradec-7-enoyl, n-C14:1) in the cytosol. Phosphatidylglycerol synthase (n-C14:1), encoded by g.2455.peg.135.
- 1-tetradec-7-enoyl-sn-glycerol 3-phosphate + Water => Glycerol 3-phosphate + proton + tetradecenoate (n-C14:1) in the cytosol. Lysophospholipase L1 (2-acylglycerophosphotidate, n-C14:1), encoded by g.2455.peg.573 or g.2455.peg.257.
- Glycerol 3-phosphate + Palmitoyl-ACP (n-C16:0ACP) => 1-hexadecanoyl-sn-glycerol 3-phosphate + acyl carrier protein in the cytosol. glycerol-3-phosphate acyltransferase (C16:0) (EC 2.3.1.15), encoded by g.2455.peg.808 and g.2455.peg.1164.
- 1-hexadecanoyl-sn-glycerol 3-phosphate + Palmitoyl-CoA (n-C16:0CoA) => Coenzyme A + 1,2-dihexadecanoyl-sn-glycerol 3-phosphate in the cytosol. palmitoyl-1-acylglycerol-3-phosphate O-acyltransferase, encoded by g.2455.peg.1512.
- CTP + proton + 1,2-dihexadecanoyl-sn-glycerol 3-phosphate => CDP-1,2-dihexadecanoylglycerol + Diphosphate in the cytosol. CDP-diacylglycerol synthetase (n-C16:0) (EC 2.7.7.41), encoded by g.2455.peg.1152.
- CDP-1,2-dihexadecanoylglycerol + Glycerol 3-phosphate => CMP + proton + Phosphatidylglycerophosphate (dihexadecanoyl, n-C16:0) in the cytosol. Phosphatidylglycerol synthase (n-C16:0) (EC 2.7.8.5), encoded by g.2455.peg.135.
- CDP-1,2-dihexadecanoylglycerol + L-serine => CMP + proton + phosphatidylserine (dihexadecanoyl, n-C16:0) in the cytosol. Phosphatidylserine syntase (n-C16:0) (EC 2.7.8.8), no gene assigned.
- proton + phosphatidylserine (dihexadecanoyl, n-C16:0) => carbon dioxide + phosphatidylethanolamine (dihexadecanoyl, n-C16:0) in the cytosol. Phosphatidylserine decarboxylase (n-C16:0) (EC 4.1.1.65), no gene assigned.
- 1-hexadecanoyl-sn-glycerol 3-phosphate + Palmitoyl-ACP (n-C16:0ACP) => acyl carrier protein + 1,2-dihexadecanoyl-sn-glycerol 3-phosphate in the cytosol. 1-hexadecanoyl-sn-glycerol 3-phosphate O-acyltransferase (n-C16:0) (EC 2.3.1.51), encoded by g.2455.peg.1512.
- 1-hexadecanoyl-sn-glycerol 3-phosphate + Water => Glycerol 3-phosphate + proton + Hexadecanoate (n-C16:0) in the cytosol. Lysophospholipase L1 (2-acylglycerophosphotidate, n-C16:0), encoded by g.2455.peg.573 or g.2455.peg.257.
- Glycerol 3-phosphate + cis-hexadec-9-enoyl-[acyl-carrier protein] (n-C16:1) => 1-hexadec-9-enoyl-sn-glycerol 3-phosphate + acyl carrier protein in the cytosol. glycerol-3-phosphate acyltransferase (C16:1) (EC 2.3.1.15), encoded by g.2455.peg.808 and g.2455.peg.1164.
- 1-hexadec-9-enoyl-sn-glycerol 3-phosphate + cis-hexadec-9-enoyl-[acyl-carrier protein] (n-C16:1) => acyl carrier protein + 1,2-dihexadec-9-enoyl-sn-glycerol 3-phosphate in the cytosol. 1-hexadec-7-enoyl-sn-glycerol 3-phosphate O-acyltransferase (n-C16:1) (EC 2.3.1.51), encoded by g.2455.peg.1512.
- CTP + proton + 1,2-dihexadec-9-enoyl-sn-glycerol 3-phosphate => CDP-1,2-dihexadec-9-enoylglycerol + Diphosphate in the cytosol. CDP-diacylglycerol synthetase (n-C16:1) (EC 2.7.7.41), encoded by g.2455.peg.1152.
- CDP-1,2-dihexadec-9-enoylglycerol + Glycerol 3-phosphate => CMP + proton + Phosphatidylglycerophosphate (dihexadec-9-enoyl, n-C16:1) in the cytosol. Phosphatidylglycerol synthase (n-C16:1) (EC 2.7.8.5), encoded by g.2455.peg.135.
- 1-hexadec-9-enoyl-sn-glycerol 3-phosphate + Water => Glycerol 3-phosphate + proton + Hexadecenoate (n-C16:1) in the cytosol. Lysophospholipase L1 (2-acylglycerophosphotidate, n-C16:1), encoded by g.2455.peg.573 or g.2455.peg.257.
- Glycerol 3-phosphate + Octadecanoyl-ACP (n-C18:0ACP) => 1-octadecanoyl-sn-glycerol 3-phosphate + acyl carrier protein in the cytosol. glycerol-3-phosphate acyltransferase (C18:0) (EC 2.3.1.15), encoded by g.2455.peg.808 and g.2455.peg.1164.
- 1-octadecanoyl-sn-glycerol 3-phosphate + Octadecanoyl-ACP (n-C18:0ACP) => acyl carrier protein + 1,2-dioctadecanoyl-sn-glycerol 3-phosphate in the cytosol. 1-octadecanoyl-sn-glycerol 3-phosphate O-acyltransferase (n-C18:0) (EC 2.3.1.51), encoded by g.2455.peg.1512.
- Water + 1,2-dioctadecanoyl-sn-glycerol 3-phosphate => 1,2-Diacyl-sn-glycerol (dioctadecanoyl, n-C18:0) + hydrogenphosphate in the cytosol. Phosphatidate phosphatase (n-C18:0), no gene assigned.
- 1,2-Diacyl-sn-glycerol (dioctadecanoyl, n-C18:0) + ATP => ADP + proton + 1,2-dioctadecanoyl-sn-glycerol 3-phosphate in the cytosol. diacylglycerol kinase (n-C18:0), encoded by g.2455.peg.897.
- 1-octadecanoyl-sn-glycerol 3-phosphate + Water => Glycerol 3-phosphate + proton + octadecanoate (n-C18:0) in the cytosol. Lysophospholipase L1 (2-acylglycerophosphotidate, n-C18:0), encoded by g.2455.peg.573 or g.2455.peg.257.
- Glycerol 3-phosphate + cis-octadec-11-enoyl-[acyl-carrier protein] (n-C18:1) => 1-octadec-11-enoyl-sn-glycerol 3-phosphate + acyl carrier protein in the cytosol. glycerol-3-phosphate acyltransferase (C18:1) (EC 2.3.1.15), encoded by g.2455.peg.1164 and g.2455.peg.808.
- 1-octadec-11-enoyl-sn-glycerol 3-phosphate + cis-octadec-11-enoyl-[acyl-carrier protein] (n-C18:1) => acyl carrier protein + 1,2-dioctadec-11-enoyl-sn-glycerol 3-phosphate in the cytosol. 1-octadec-7-enoyl-sn-glycerol 3-phosphate O-acyltransferase (n-C18:1) (EC 2.3.1.51), encoded by g.2455.peg.1512.
- CTP + proton + 1,2-dioctadec-11-enoyl-sn-glycerol 3-phosphate => CDP-1,2-dioctadec-11-enoylglycerol + Diphosphate in the cytosol. CDP-diacylglycerol synthetase (n-C18:1) (EC 2.7.7.41), encoded by g.2455.peg.1152.
- CDP-1,2-dioctadec-11-enoylglycerol + Glycerol 3-phosphate => CMP + proton + Phosphatidylglycerophosphate (dioctadec-11-enoyl, n-C18:1) in the cytosol. Phosphatidylglycerol synthase (n-C18:1) (EC 2.7.8.5), encoded by g.2455.peg.135.
- CDP-1,2-dioctadec-11-enoylglycerol + L-serine => CMP + proton + phosphatidylserine (dioctadec-11-enoyl, n-C18:1) in the cytosol. Phosphatidylserine syntase (n-C18:1) (EC 2.7.8.8), no gene assigned.
- proton + phosphatidylserine (dioctadec-11-enoyl, n-C18:1) => carbon dioxide + phosphatidylethanolamine (dioctadec-11-enoyl, n-C18:1) in the cytosol. Phosphatidylserine decarboxylase (n-C18:1) (EC 4.1.1.65), no gene assigned.
- 1-octadec-11-enoyl-sn-glycerol 3-phosphate + Water => Glycerol 3-phosphate + proton + octadecenoate (n-C18:1) in the cytosol. Lysophospholipase L1 (2-acylglycerophosphotidate, n-C18:1), encoded by g.2455.peg.573 or g.2455.peg.257.
- fa4coa,Anteiso-C15:0 CoA Anteisopentadecanoyl-CoA + Glycerol 3-phosphate + proton => 1-anteisopentadecanoyl-sn-glycerol 3-phosphate (12-methyl-tetradecanoyl, anteiso-C15) + Coenzyme A in the cytosol. anteisopentadecanoyl-glycerol-3-phosphate O-acyltransferase, encoded by g.2455.peg.808 and g.2455.peg.1164.
- 1-anteisopentadecanoyl-sn-glycerol 3-phosphate (12-methyl-tetradecanoyl, anteiso-C15) + fa4coa,Anteiso-C15:0 CoA Anteisopentadecanoyl-CoA => Coenzyme A + proton + 1,2-dianteisopentadecanoyl-sn-glycerol 3-phosphate (12-methyl-tetradecanoyl, anteiso-C15) in the cytosol. anteisopentadecanoyl-1-acylglycerol-3-phosphate O-acyltransferase, encoded by g.2455.peg.1512.
- CTP + proton + 1,2-dianteisopentadecanoyl-sn-glycerol 3-phosphate (12-methyl-tetradecanoyl, anteiso-C15) => CDP-1,2-dianteisopentadecanoylglycerol (12-methyl-tetradecanoyl, anteiso-C15) + Diphosphate in the cytosol. anteisopentadecanoyl-phosphatidate cytidylyltransferase, encoded by g.2455.peg.1152.
- CDP-1,2-dianteisopentadecanoylglycerol (12-methyl-tetradecanoyl, anteiso-C15) + Glycerol 3-phosphate => CMP + proton + Phosphatidylglycerophosphate (12-methyl-tetradecanoyl, anteiso-C15) in the cytosol. anteisopentadecanoyl-CDPdiacylglycerolsn-glycerol-3-phosphate 3-phosphatidyltransferase, encoded by g.2455.peg.135.
- fa12coa,Anteiso-C17:0 CoA Anteisoheptadecanoyl-CoA + Glycerol 3-phosphate => 1-anteisoheptadecanoyl-sn-glycerol 3-phosphate (14-methyl-hexadecanoyl, anteiso-C17) + Coenzyme A in the cytosol. anteisoheptadecanoyl-glycerol-3-phosphate O-acyltransferase, encoded by g.2455.peg.808 and g.2455.peg.1164.
- 1-anteisoheptadecanoyl-sn-glycerol 3-phosphate (14-methyl-hexadecanoyl, anteiso-C17) + fa12coa,Anteiso-C17:0 CoA Anteisoheptadecanoyl-CoA => Coenzyme A + 1,2-dianteisoheptadecanoyl-sn-glycerol 3-phosphate (14-methyl-hexadecanoyl, anteiso-C17) in the cytosol. anteisoheptadecanoyl-1-acylglycerol-3-phosphate O-acyltransferase, encoded by g.2455.peg.1512.
- CTP + proton + 1,2-dianteisoheptadecanoyl-sn-glycerol 3-phosphate (14-methyl-hexadecanoyl, anteiso-C17) => CDP-1,2-dianteisoheptadecanoylglycerol (14-methyl-hexadecanoyl, anteiso-C17) + Diphosphate in the cytosol. anteisoheptadecanoyl-phosphatidate cytidylyltransferase, encoded by g.2455.peg.1152.
- CDP-1,2-dianteisoheptadecanoylglycerol (14-methyl-hexadecanoyl, anteiso-C17) + Glycerol 3-phosphate => CMP + proton + Phosphatidylglycerophosphate (14-methyl-hexadecanoyl, anteiso-C17) in the cytosol. anteisoheptadecanoyl-CDPdiacylglycerolsn-glycerol-3-phosphate 3-phosphatidyltransferase, encoded by g.2455.peg.135.
- Water + Phosphatidylglycerophosphate (14-methyl-hexadecanoyl, anteiso-C17) => Phosphatidylglycerol (14-methyl-hexadecanoyl, anteiso-C17) + hydrogenphosphate in the cytosol. anteisoheptadecanoyl-Phosphatidylglycerophosphate phosphohydrolase, encoded by unknown gene.
- CDP-1,2-dianteisoheptadecanoylglycerol (14-methyl-hexadecanoyl, anteiso-C17) + L-serine => CMP + proton + Phosphatidylserine (14-methyl-hexadecanoyl, anteiso-C17) in the cytosol. anteisoheptadecanoyl-CDPdiacylglycerol-serine O-phosphatidyltransferase, encoded by unknown gene.
- proton + Phosphatidylserine (14-methyl-hexadecanoyl, anteiso-C17) => carbon dioxide + Phosphatidylethanolamine (14-methyl-hexadecanoyl, anteiso-C17) in the cytosol. anteisoheptadecanoyl-phosphatidylserine decarboxylase, encoded by unknown gene.
- Water + 1,2-dianteisoheptadecanoyl-sn-glycerol 3-phosphate (14-methyl-hexadecanoyl, anteiso-C17) => 1,2-Dianteisoheptadecanoyl-sn-glycerol + hydrogenphosphate in the cytosol. anteisoheptadecanoyl-phosphatidic acid phosphatase, no gene assigned.
- 1,2-Dianteisoheptadecanoyl-sn-glycerol + UDPglucose <=> proton + Monoglucosyl-1,2 dianteisoheptadecanoylglycerol + UDP in the cytosol. anteisoheptadecanoyl-UDP-glucosyltransferase (monoglucosyl), encoded by unknown gene.
- Monoglucosyl-1,2 dianteisoheptadecanoylglycerol + UDPglucose <=> Diglucosyl-1,2 dianteisoheptadecanoylglycerol + proton + UDP in the cytosol. anteisoheptadecanoyl-UDP-glucosyltransferase (diglucosyl), encoded by unknown gene.
- 1,2-Dianteisoheptadecanoyl-sn-glycerol + ATP => ADP + proton + 1,2-dianteisoheptadecanoyl-sn-glycerol 3-phosphate (14-methyl-hexadecanoyl, anteiso-C17) in the cytosol. anteisoheptadecanoyl-Diacylglycerol kinase, encoded by g.2455.peg.897.